Path2Models BMID000000141460: Benzoxazinoid biosynthesis
Organism: Methanobacterium sp. (strain SWAN-1)
1 reaction and 4 genes.
The model assigns no subsystems; reactions are grouped by the KEGG pathway of their KEGG reaction, so a group may be only a fragment of its pathway. Arrows are two-way because the pipeline did not curate directions.

1. (1S,2R)-1-C-(indol-3-yl)glycerol 3-phosphate D-glyceraldehyde-3-phosphate-lyase, EC 4.1.2.8, 4.2.1.20
   indole + D-glyceraldehyde 3-phosphate ⇌ (1S,2R)-1-C-(indol-3-yl)glycerol 3-phosphate(2-)  (intracellular)
   Genes: trpA [MSWAN_0595] or MetaCyc_GHW8_18_MONOMER or MetaCyc_GHW8_607_MONOMER or MetaCyc_GHW8_608_MONOMER

Genes: trpA, MetaCyc_GHW8_18_MONOMER, MetaCyc_GHW8_607_MONOMER, MetaCyc_GHW8_608_MONOMER